One subsystem of SRR9205987.asm1 (Gibbons-Lab/2021_microbiome_course_data), a genome-scale metabolic model of an organism or community that the file does not name: 3 reactions and 5 genes.
The model file names no subsystems; reactions are grouped by the subsystem or pathway that their identifiers have in BiGG, VMH, KEGG or MetaCyc, so a group may be only a fragment of its pathway.

reaction | equation | compartment | EC | gene rule | PMID
2-oxoglutarate synthase (rev) | 2-Oxoglutarate + CoA + Oxidized ferredoxin => H+ + CO2 + Reduced ferredoxin + Succinyl-CoA | cytosol | 1.2.7.3 | k141_60_177 and k141_60_178 | -
Pyruvate carboxylase | ATP + Bicarbonate + Pyruvate => ADP + H+ + Oxaloacetate + Phosphate | cytosol | 6.4.1.1 | k141_27_46 | -
Pyruvate dehydrogenase (dihydrolipoamide dehydrogenase) reversible | Dihydrolipoamide + NAD+ => H+ + Lipoamide + NADH | cytosol | 1.8.1.4 | k141_23_1 or k141_63_81 | -

Genes: k141_60_177, k141_60_178, k141_27_46, k141_23_1, k141_63_81

Subsystem: TCA cycle